Atrazine degradation - Bradyrhizobium sp. C-145
KEGG pathway braz00791
Organism: Bradyrhizobium sp. C-145 (Prokaryotes > Bacteria > Alphaproteobacteria > Bradyrhizobium)
Genes are placed on KEGG's reference pathway by orthology. The organism may not use every step.
Class: Metabolism > Xenobiotics biodegradation and metabolism

Reactions:
- Urea => CO2. Urea + H2O <=> CO2 + 2 Ammonia (R00131, EC 3.5.1.5). Catalysed by urease subunit alpha: ureC (LRP30_39025); urease subunit beta: LRP30_39040; urease subunit gamma: LRP30_39045.
- Urea-1-carboxylate => CO2. Urea-1-carboxylate + H2O <=> 2 CO2 + 2 Ammonia (R00005, EC 3.5.1.54). Catalysed by allophanate hydrolase: atzF (LRP30_02200), atzF (LRP30_43425).
- Urea => HCO3-. Urea + 2 H2O <=> HCO3- + 2 Ammonia (R13420, EC 3.5.1.5). Catalysed by urease subunit alpha: ureC; urease subunit beta: LRP30_39040; urease subunit gamma: LRP30_39045.
- 1-Carboxybiuret => Urea-1,3-dicarboxylate. 1-Carboxybiuret + H2O <=> Urea-1,3-dicarboxylate + Ammonia (R12333, EC 3.5.1.131). Catalysed by 1-carboxybiuret hydrolase: LRP30_02170.
- Biuret => Urea-1-carboxylate. Biuret + H2O <=> Urea-1-carboxylate + Ammonia (R05563, EC 3.5.1.84). Catalysed by biuret amidohydrolase: LRP30_28265.
